# Cardiolipin Biosynthesis CL(14:0/18:1(11Z)/18:3(9Z,12Z,15Z)/20:0) (SMP0083163, PW084181)

Organism: Caenorhabditis elegans
Category: Metabolic

## Summary
Cardiolipin (CL) is an important component of the inner mitochondrial membrane where it constitutes about 20% of the total lipid composition. It is essential for the optimal function of numerous enzymes that are involved in mitochondrial energy metabolism (Wikipedia). Cardiolipin biosynthesis occurs mainly in the mitochondria, but there also exists an alternative synthesis route for CDP-diacylglycerol that takes place in the endoplasmic reticulum. This second route may supplement this pathway. All membrane-localized enzymes are coloured dark green in the image. First, dihydroxyacetone phosphate (or glycerone phosphate) from glycolysis is used by the cytosolic enzyme glycerol-3-phosphate dehydrogenase [NAD(+)] to synthesize sn-glycerol 3-phosphate. Second, the mitochondrial outer membrane enzyme glycerol-3-phosphate acyltransferase esterifies an acyl-group to the sn-1 position of sn-glycerol 3-phosphate to form 1-acyl-sn-glycerol 3-phosphate (lysophosphatidic acid or LPA). Third, the enzyme 1-acyl-sn-glycerol-3-phosphate acyltransferase converts LPA into phosphatidic acid (PA or 1,2-diacyl-sn-glycerol 3-phosphate) by esterifying an acyl-group to the sn-2 position of the glycerol backbone. PA is then transferred to the inner mitochondrial membrane to continue cardiolipin synthesis. Fourth, magnesium-dependent phosphatidate cytidylyltransferase catalyzes the conversion of PA into CDP-diacylglycerol. Fifth, CDP-diacylglycerol--glycerol-3-phosphate 3-phosphatidyltransferase synthesizes phosphatidylglycerophosphate (PGP). Sixth, phosphatidylglycerophosphatase and protein-tyrosine phosphatase dephosphorylates PGP to form phosphatidylglycerol (PG). Last, cardiolipin synthase catalyzes the synthesis of cardiolipin by transferring a phosphatidyl group from a second CDP-diacylglycerol to PG.

## Steps
1. NADH + Dihydroxyacetone phosphate + Hydrogen Ion => NAD + Glycerol 3-phosphate; enzyme: Glycerol-3-phosphate dehydrogenase [NAD(+)], cytoplasmic (gpdh-2)
2. Tetradecanoyl-CoA + Glycerol 3-phosphate => Coenzyme A + LPA(14:0/0:0); enzyme: Probable glycerol-3-phosphate acyltransferase, mitochondrial (acl-6)
3. LPA(14:0/0:0) + cis-Vaccenoyl-CoA => Coenzyme A + PA(14:0/18:1(11Z)); enzyme: Putative 1-acyl-sn-glycerol-3-phosphate acyltransferase acl-1 (acl-1)
4. Transport: PA(14:0/18:1(11Z)) [Mitochondrial Outer Membrane] => PA(14:0/18:1(11Z)) [Mitochondrial Inner Membrane]
5. Cytidine triphosphate + PA(14:0/18:1(11Z)) => CDP-DG(14:0/18:1(11Z)) + Pyrophosphate; enzyme: Phosphatidate cytidylyltransferase (cdgs-1); EC 2.7.7.41
6. CDP-DG(14:0/18:1(11Z)) + Glycerol 3-phosphate => Cytidine monophosphate + PGP(14:0/18:1(11Z)); enzyme: CDP-diacylglycerol--glycerol-3-phosphate 3-phosphatidyltransferase (pgs-1); EC 2.7.8.5
7. Water + PGP(14:0/18:1(11Z)) => Phosphate + PG(14:0/18:1(11Z)); enzyme: Uncharacterized protein (F13D11.3)
8. CDP-DG(18:3(9Z,12Z,15Z)/20:0) + PG(14:0/18:1(11Z)) => CL(14:0/18:1(11Z)/18:3(9Z,12Z,15Z)/20:0) + Cytidine monophosphate; enzyme: Probable cardiolipin synthase (CMP-forming) (crls-1)

## Linked pathways
Glycolysis via Dihydroxyacetone phosphate

## Proteins
Probable glycerol-3-phosphate dehydrogenase 2 (gpdh-2, P34517); Probable cardiolipin synthase (CMP-forming) (crls-1, O01916); Uncharacterized protein (F13D11.3, Q19388); CDP-diacylglycerol--glycerol-3-phosphate 3-phosphatidyltransferase (pgs-1, Q9BL79); Phosphatidate cytidylyltransferase (cdgs-1, P53439); Putative 1-acyl-sn-glycerol-3-phosphate acyltransferase acl-1 (acl-1, Q93841); Probable glycerol-3-phosphate acyltransferase, mitochondrial (acl-6, Q22949)

## Metabolites
CDP-DG(14:0/18:1(11Z)); CDP-DG(18:3(9Z,12Z,15Z)/20:0); CL(14:0/18:1(11Z)/18:3(9Z,12Z,15Z)/20:0); Coenzyme A; Cytidine monophosphate; Cytidine triphosphate; Dihydroxyacetone phosphate; Glycerol 3-phosphate; Hydrogen Ion; LPA(14:0/0:0); NAD; NADH; PA(14:0/18:1(11Z)); PG(14:0/18:1(11Z)); PGP(14:0/18:1(11Z)); Phosphate; Pyrophosphate; Tetradecanoyl-CoA; Water; cis-Vaccenoyl-CoA